I46 (AGStecher/OMM12-Resource): L-valine degradation I
Organism: [Clostridium] innocuum
16 reactions and 6 genes.

1. L-Leucine:2-oxoglutarate aminotransferase, EC 2.6.1.42
   2-Oxoglutarate + L-Leucine <=> L-Glutamate + 4MOP  (cytosol)
   Genes: QQR26960_1

2. L-Valine:2-oxoglutarate aminotransferase, EC 2.6.1.42
   2-Oxoglutarate + L-Valine <=> L-Glutamate + 3-Methyl-2-oxobutanoate  (cytosol)
   Genes: QQR26960_1

3. L-Isoleucine:2-oxoglutarate aminotransferase, EC 2.6.1.42
   2-Oxoglutarate + L-Isoleucine <=> L-Glutamate + 3MOP  (cytosol)
   Genes: QQR26960_1

4. (S)-3-methyl-2-oxopentanoate:NAD+ 2-oxidoreductase (CoA-methylbutanoylating), EC 1.2.1.25
   NAD + CoA + 3MOP => CO2 + NADH + 2-Methylbutyryl-CoA  (cytosol)
   Genes: QQR27297_1

5. 3-methyl-2-oxobutanoate:NAD+ oxidoreductase (CoA-mehtylpropanoylating), EC 1.2.1.25
   NAD + CoA + 3-Methyl-2-oxobutanoate => CO2 + NADH + Isobutyryl-CoA  (cytosol)
   Genes: QQR27297_1

6. 4-methyl-2-oxopentanoate:NAD+ oxidoreductase (CoA-mehtylpropanoylating), EC 1.2.1.25
   NAD + CoA + 4MOP => CO2 + NADH + Isovaleryl-CoA  (cytosol)
   Genes: QQR27297_1

7. (S)-3-Hydroxybutanoyl-CoA hydro-lyase, EC 4.2.1.150
   (S)-3-Hydroxybutyryl-CoA <=> H2O + Crotonyl-CoA  (cytosol)
   Genes: QQR26031_1

8. (3R)-3-Hydroxybutanoyl-CoA hydro-lyase, EC 4.2.1.150
   (R)-3-Hydroxybutanoyl-CoA <=> H2O + Crotonyl-CoA  (cytosol)
   Genes: QQR26031_1

9. rxn03874, EC 4.2.1.150
   H2O + H+ + Crotonyl-CoA <=> 3-Hydroxybutanoyl-CoA  (cytosol)
   Genes: QQR26031_1

10. rxn02260, EC 3.1.2.4
   H2O + 3-Hydroxypropanoyl-CoA => 2 H+ + CoA + Hydracrylic acid  (cytosol)
   Genes: QQR26031_1

11. rxn02261, EC 3.1.2.4
   H2O + 3-Hydroxypropanoyl-CoA => 2 H+ + CoA + Hydracrylic acid  (cytosol)
   Genes: QQR26031_1

12. 2-methyl-branched-chain-acyl-CoA:NAD+ 2-oxidoreductase, EC 1.3.8.5, 1.3.1.52
   H+ + NADH + Tiglyl-CoA => NAD + 2-Methylbutyryl-CoA  (cytosol)
   Genes: QQR26027_1 or QQR27379_1

13. 3-Hydroxy-2-methylpropanoyl-CoA hydrolase, EC 3.1.2.4
   H2O + 3-Hydroxyisobutyryl-CoA => 2 H+ + CoA + 3-Hydroxyisobutyrate  (cytosol)
   Genes: QQR26031_1

14. (S)-3-Hydroxyisobutyryl-CoA hydrolase, EC 3.1.2.4
   H2O + (S)-3-Hydroxyisobutyryl-CoA => H+ + CoA + 3-Hydroxyisobutyrate  (cytosol)
   Genes: QQR26031_1

15. 3-Hydroxy-2-methylpropanoyl-CoA hydrolase, EC 3.1.2.4
   H2O + 3-Hydroxyisobutyryl-CoA => 2 H+ + CoA + (2R)-3-hydroxy-2-methylpropanoate  (cytosol)
   Genes: QQR26031_1

16. 3-Hydroxy-2-methylpropanoate:NAD+ oxidoreductase, EC 1.1.1.35
   NAD + (2R)-3-hydroxy-2-methylpropanoate <=> H+ + NADH + (2S)-2-methyl-3-oxopropanoate  (cytosol)
   Genes: QQR26030_1